One subsystem of AGORA2 Clostridium bolteae 90A5, a genome-scale metabolic model of Clostridium bolteae 90A5, version 2.01: 19 reactions and 73 genes.

- L-aspartate + ATP → 4-Phospho-L-aspartate + ADP in the cytosol. aspartate kinase, irreversible, encoded by (HMPREF1095_RS17725 or HMPREF1095_RS11990) or (HMPREF1095_RS03230 or WP_002568455.1).
- L-Aspartate 4-semialdehyde + NADP+ + phosphate ⇌ 4-Phospho-L-aspartate + H+ + NADPH in the cytosol. aspartate-semialdehyde dehydrogenase (EC 1.2.1.11), encoded by (HMPREF1095_RS09310 or WP_002564361.1) or (WP_002564361.1 or HMPREF1095_RS09310). MetaNetX MNXR832.
- Choline + NAD+ → betaine aldehyde + H+ + NADH in the cytosol. choline dehydrogenase (EC 1.1.1.-, 1.1.1.1), encoded by WP_002568814.1 or WP_002565815.1 or HMPREF1095_RS21865 or WP_002565974.1 or WP_002569469.1 or HMPREF1095_RS27490 or WP_002566936.1 or WP_002567776.1 or WP_002569712.1. Rhea 33054; KEGG R08557; MetaNetX MNXR96697.
- creatine + H2O ⇌ Sarcosine + Urea in the cytosol. Creatine amidinohydrolase, encoded by HMPREF1095_RS16325.
- L-serine + 5,6,7,8-Tetrahydrofolate ⇌ Glycine + H2O + 5,10-Methylenetetrahydrofolate in the cytosol. Glycine Hydroxymethyltransferase, Reversible (EC 2.1.2.1), encoded by WP_002569386.1 or HMPREF1095_RS28445 or HMPREF1095_RS16540 or WP_002567973.1. Rhea 15484; KEGG R00945; MetaNetX MNXR100142.
- Glycine + H+ + Lipoylprotein → S-Aminomethyldihydrolipoylprotein + CO2 in the cytosol. glycine-cleavage complex (EC 1.4.4.2), encoded by (HMPREF1095_RS28465 or HMPREF1095_RS01215 or HMPREF1095_RS05895 or HMPREF1095_RS20815) or (HMPREF1095_RS05900 or HMPREF1095_RS20820 or HMPREF1095_RS01210 or HMPREF1095_RS28460). MetaNetX MNXR55549.
- S-Aminomethyldihydrolipoylprotein + 5,6,7,8-Tetrahydrofolate → Dihydrolipolprotein + 5,10-Methylenetetrahydrofolate + Ammonium in the cytosol. glycine cleavage complex (EC 2.1.2.10), encoded by ((HMPREF1095_RS01200 or HMPREF1095_RS28450 or HMPREF1095_RS20830) and (HMPREF1095_RS20825 or HMPREF1095_RS01205 or HMPREF1095_RS28455)) or (WP_002565035.1 or HMPREF1095_RS05600). MetaNetX MNXR82977.
- Dihydrolipolprotein + NAD+ → H+ + Lipoylprotein + NADH in the cytosol. glycine-cleavage complex (EC 1.8.1.4), encoded by (HMPREF1095_RS20805 or HMPREF1095_RS16670 or HMPREF1095_RS28470 or HMPREF1095_RS00280) or (unknown gene and (HMPREF1095_RS01205 or HMPREF1095_RS20825 or HMPREF1095_RS28455)) or ((HMPREF1095_RS20825 or HMPREF1095_RS01205 or HMPREF1095_RS28455) and (HMPREF1095_RS20815 or HMPREF1095_RS05895 or HMPREF1095_RS28465 or HMPREF1095_RS01215) and (HMPREF1095_RS05900 or HMPREF1095_RS20820 or HMPREF1095_RS01210 or HMPREF1095_RS28460)). MetaNetX MNXR2572.
- L-threonine ⇌ Acetaldehyde + Glycine in the cytosol. Threonine Aldolase (EC 4.1.2.5), encoded by HMPREF1095_RS18945 or HMPREF1095_RS02100 or HMPREF1095_RS06990. MetaNetX MNXR5055.
- H+ + 3-hydroxypyruvate + NADH ⇌ D-glycerate + NAD+ in the cytosol. glycerate dehydrogenase (EC 1.1.1.29), encoded by (WP_002568012.1 or HMPREF1095_RS15710) or HMPREF1095_RS15710 or (WP_007038182.1 or WP_002567955.1 or WP_002567070.1 or WP_038282022.1 or WP_002566938.1) or (WP_002568012.1 or HMPREF1095_RS15710). MetaNetX MNXR2769.
- H+ + 3-hydroxypyruvate + NADPH ⇌ D-glycerate + NADP+ in the cytosol. Glycerate dehydrogenase (NADP) (EC 1.1.1.79, 1.1.1.81), encoded by (WP_002568012.1 or HMPREF1095_RS15710) or (WP_002568012.1 or HMPREF1095_RS15710). MetaNetX MNXR3016.
- L-homoserine + NAD+ ⇌ L-Aspartate 4-semialdehyde + H+ + NADH in the cytosol. homoserine dehydrogenase (NADH) (EC 1.1.1.3), encoded by (WP_002565588.1 or WP_002566466.1 or HMPREF1095_RS25985 or HMPREF1095_RS00440) or (WP_002565588.1 or WP_002566466.1 or HMPREF1095_RS25985 or HMPREF1095_RS00440). MetaNetX MNXR3044.
- L-homoserine + NADP+ ⇌ L-Aspartate 4-semialdehyde + H+ + NADPH in the cytosol. homoserine dehydrogenase (NADPH) (EC 1.1.1.3), encoded by (WP_002565588.1 or WP_002566466.1 or HMPREF1095_RS25985 or HMPREF1095_RS00440) or (HMPREF1095_RS00440 or WP_002565588.1 or HMPREF1095_RS25985 or WP_002566466.1). MetaNetX MNXR3045.
- 3-Phospho-D-glycerate + NAD+ ⇌ 3-phosphonatooxypyruvate(3-) + H+ + NADH in the cytosol. 3-Phospho-D-glycerateNAD+ 2-oxidoreductase (EC 1.1.1.95), encoded by HMPREF1095_RS06550 or HMPREF1095_RS06100 or HMPREF1095_RS13140 or HMPREF1095_RS19650 or HMPREF1095_RS12990 or HMPREF1095_RS16455 or HMPREF1095_RS05715 or HMPREF1095_RS12920 or HMPREF1095_RS17140 or HMPREF1095_RS15895. MetaNetX MNXR4184.
- 3-phosphonatooxypyruvate(3-) + L-glutamate → 2-Oxoglutarate + O-Phospho-L-serine in the cytosol. Phosphoserine Transaminase (EC 2.6.1.52), encoded by HMPREF1095_RS17145. Rhea 14332; KEGG R04173; MetaNetX MNXR103225.
- D-serine → Ammonium + Pyruvate in the cytosol. d_Serine deaminase (EC 4.3.1.18), encoded by HMPREF1095_RS05775 or WP_002564999.1. MetaNetX MNXR84189.
- H2O + O-phosphonato-L-homoserine(2-) → phosphate + L-threonine in the cytosol. Threonine Synthase (EC 4.2.3.1), encoded by WP_002566718.1 or HMPREF1095_RS24725 or WP_002567252.1 or HMPREF1095_RS12085. KEGG R01466; MetaNetX MNXR104846.
- NAD+ + L-threonine → L-2-amino-3-oxobutanoic acid + H+ + NADH in the cytosol. L-threonine dehydrogenase (EC 1.1.1.103), encoded by HMPREF1095_RS22410 or HMPREF1095_RS22410. MetaNetX MNXR69968.
- L-threonine → 2-Oxobutanoate + Ammonium in the cytosol. L-Threonine Deaminase (EC 4.3.1.19), encoded by HMPREF1095_RS09600. KEGG R00996; MetaNetX MNXR104714.

Genes: HMPREF1095_RS09310, WP_002564361.1, HMPREF1095_RS17725, HMPREF1095_RS11990, HMPREF1095_RS03230, WP_002568455.1, WP_002568814.1, WP_002565815.1, HMPREF1095_RS21865, WP_002565974.1, WP_002569469.1, HMPREF1095_RS27490, WP_002566936.1, WP_002567776.1, WP_002569712.1, HMPREF1095_RS16325, HMPREF1095_RS28465, HMPREF1095_RS01215, HMPREF1095_RS05895, HMPREF1095_RS20815, HMPREF1095_RS05900, HMPREF1095_RS20820, HMPREF1095_RS01210, HMPREF1095_RS28460, HMPREF1095_RS01200, HMPREF1095_RS28450, HMPREF1095_RS20830, HMPREF1095_RS20825, HMPREF1095_RS01205, HMPREF1095_RS28455, WP_002565035.1, HMPREF1095_RS05600, HMPREF1095_RS20805, HMPREF1095_RS16670, HMPREF1095_RS28470, HMPREF1095_RS00280, WP_002569386.1, HMPREF1095_RS28445, HMPREF1095_RS16540, WP_002567973.1, WP_002568012.1, HMPREF1095_RS15710, WP_007038182.1, WP_002567955.1, WP_002567070.1, WP_038282022.1, WP_002566938.1, WP_002565588.1, WP_002566466.1, HMPREF1095_RS25985, HMPREF1095_RS00440, HMPREF1095_RS06550, HMPREF1095_RS06100, HMPREF1095_RS13140, HMPREF1095_RS19650, HMPREF1095_RS12990, HMPREF1095_RS16455, HMPREF1095_RS05715, HMPREF1095_RS12920, HMPREF1095_RS17140, HMPREF1095_RS15895, HMPREF1095_RS17145, HMPREF1095_RS05775, WP_002564999.1, HMPREF1095_RS18945, HMPREF1095_RS02100, HMPREF1095_RS06990, HMPREF1095_RS22410, HMPREF1095_RS09600, WP_002566718.1, HMPREF1095_RS24725, WP_002567252.1, HMPREF1095_RS12085

Subsystem: Glycine, serine, alanine, and threonine metabolism